One subsystem of Coprococcus_catus_GD/7_SEED_model (LuisSoares/MMinte), a genome-scale metabolic model of Pseudocoprococcus catus GD/7: 5 reactions and 10 genes.
The model file names no subsystems; reactions are grouped by the subsystem or pathway that their identifiers have in BiGG, VMH, KEGG or MetaCyc, so a group may be only a fragment of its pathway.

- NADP + (S)-3-Hydroxybutyryl-CoA ⇌ NADPH + H+ + Acetoacetyl-CoA in the cytosol_0. (S)-3-Hydroxybutanoyl-CoA:NADP+ oxidoreductase (EC 1.1.1.157), encoded by (fig|717962.3.peg.2952 or fig|717962.3.peg.1304 or fig|717962.3.peg.3201 or fig|717962.3.peg.849) or (fig|717962.3.peg.2952 or fig|717962.3.peg.1304 or fig|717962.3.peg.3201 or fig|717962.3.peg.849).
- H2O + 4-Carboxy-2-hydroxymuconate semialdehyde ⇌ Formate + H+ + 4-Methylene-2-oxoglutarate in the cytosol_0. rxn11610 (EC 3.7.1.-), encoded by fig|717962.3.peg.1091.
- H+ + 4-Carboxymuconolactone → CO2 + 3-oxoadipate-enol-lactone in the cytosol_0. 4-Carboxymuconolactone carboxy-lyase (EC 4.1.1.44), encoded by fig|717962.3.peg.733 or fig|717962.3.peg.785 or fig|717962.3.peg.788 or fig|717962.3.peg.786.
- H2O + 3-oxoadipate-enol-lactone → H+ + 3-Oxoadipate in the cytosol_0. 4-Carboxymethylbut-3-en-4-olide enol-lactonohydrolase (EC 3.1.1.24), encoded by fig|717962.3.peg.3098.
- 2 H2O + 6-Ketoxycyclohex-1-ene-1-carboxyl-CoA ⇌ H+ + 3-Hydroxypimelyl-CoA in the cytosol_0. rxn03873 (EC 3.7.1.-, 3.7.1.21), encoded by fig|717962.3.peg.1091.

Subsystem: Benzoate degradation